One subsystem of MAG4 (Sahak212/metabolic_models), a genome-scale metabolic model of an organism or community that the file does not name: 7 reactions and 4 genes.

1. 7,8-dihydropteroate:L-glutamate ligase (ADP-forming), EC 6.3.2.12
   ATP + L-Glutamate + Dihydropteroate → Phosphate + H+ + ADP + Dihydrofolate  (cytosol)
   Genes: contig_4_490452_489169

2. Tetrahydrofolate:L-glutamate gamma-ligase (ADP-forming), EC 6.3.2.17
   ATP + L-Glutamate + Tetrahydrofolate → Phosphate + H+ + ADP + THF-L-glutamate  (cytosol)
   Genes: contig_4_490443_489163

3. Formate:tetrahydrofolate ligase (ADP-forming), EC 6.3.4.3
   ATP + Formate + Tetrahydrofolate → Phosphate + ADP + 10-Formyltetrahydrofolate  (cytosol)
   Genes: contig_2_977439_979196

4. 10-Formyltetrahydrofolate:L-glutamate ligase (ADP-forming), EC 6.3.2.12
   ATP + L-Glutamate + 10-Formyltetrahydrofolate → Phosphate + H+ + ADP + 10-Formyl-THF-L-glutamate  (cytosol)
   Genes: contig_4_490452_489169

5. 10-Formyltetrahydrofolyl L-glutamate:L-glutamate gamma-ligase (ADP-forming), EC 6.3.2.17
   ATP + L-Glutamate + 10-Formyl-THF-L-glutamate → Phosphate + H+ + ADP + 10-Formyl-THF-polyglutamate  (cytosol)
   Genes: contig_4_490443_489163

6. 5,10-Methylenetetrahydrofolate:glycine hydroxymethyltransferase, EC 2.1.2.1
   H2O + Glycine + 5-10-Methylenetetrahydrofolate ⇌ L-Serine + Tetrahydrofolate  (cytosol)
   Genes: contig_4_1460791_1459565

7. 5,10-methylenetetrahydromethanopterin:glycine hydroxymethyltransferase, EC 2.1.2.1
   L-Serine + H4MPT → H2O + Glycine + 5,10-Methylenetetrahydromethanopterin  (cytosol)
   Genes: contig_4_1460791_1459565 Closed in the default model.

Genes: contig_4_490443_489163, contig_2_977439_979196, contig_4_1460791_1459565, contig_4_490452_489169

Subsystem: folate polyglutamylation